One subsystem of AGORA2 Lactobacillus paracasei subsp paracasei ATCC 25302, a genome-scale metabolic model of Lactobacillus paracasei subsp paracasei ATCC 25302, version 2.01: 4 reactions and 3 genes.
Reactions are grouped by the subsystem they have in other AGORA2 strains.

reaction | equation | compartment | EC | gene rule | PMID
Cobinamide adenyltransferase | ATP + Cobinamide + proton ⇌ Adenosyl cobinamide + triphosphate(5-) | cytoplasm | 2.5.1.17 | 525337.3.peg.1507 | -
cob(I)alamin adenosyltransferase | ATP + Cob(I)alamin + proton ⇌ Adenosylcobalamin + triphosphate(5-) | cytoplasm | 2.5.1.17 | 525337.3.peg.1507 | -
cob(I)yrinic acid a,c-diamide adenosyltransferase | ATP + Cob(I)yrinate a,c diamide + proton → Adenosyl cobyrinate diamide + triphosphate(5-) | cytoplasm | 2.5.1.17 | 525337.3.1507_31.peg | -
adenosylcobyric acid synthase (glutamine-hydrolysing) | Adenosyl cobyrinate diamide + 4 ATP + 4 L-glutamine + 4 Water → adenosyl-cobyric acid + 4 ADP + 4 L-glutamate + 4 proton + 4 hydrogenphosphate | cytoplasm | 6.3.5.10 | 525337.3.2693.peg | -

Subsystem: Vitamin B12 metabolism